One subsystem of Ostreococcus_'lucimarinus'_SEED_model (dengxiao01/model_contorl), a genome-scale metabolic model of Ostreococcus sp. 'lucimarinus': 3 reactions and 3 genes.
The model file names no subsystems; reactions are grouped by the subsystem or pathway that their identifiers have in BiGG, VMH, KEGG or MetaCyc, so a group may be only a fragment of its pathway.

reaction | equation | compartment | EC | gene rule | PMID
6 Carboxyhexanoyl CoA L alanine C carboxyhexanoyltransferase decarboxylating | L-Alanine + H+ + Pimeloyl-CoA -> CoA + CO2 + 8-Amino-7-oxononanoate | cytosol_0 | 2.3.1.47 | 3070 | -
S-Adenosyl-L-methionine:8-amino-7-oxononanoate aminotransferase | S-Adenosyl-L-methionine + 8-Amino-7-oxononanoate <-> 7-8-Diaminononanoate + S-Adenosyl-4-methylthio-2-oxobutanoate | mitochondria_0 | 2.6.1.62 | 591 or 597 | -
7,8-Diaminononanoate:carbon-dioxide cyclo-ligase | ATP + CO2 + 7-8-Diaminononanoate -> ADP + Phosphate + 3 H+ + Dethiobiotin | mitochondria_0 | 6.3.3.3 | 591 or 597 | -

Genes: 591, 597, 3070

Subsystem: Biotin metabolism